Path2Models BMID000000142605: Biosynthesis of ansamycins
Organism: Helicobacter pylori Shi417
1 reaction and 1 gene.
The model assigns no subsystems; reactions are grouped by the KEGG pathway of their KEGG reaction, so a group may be only a fragment of its pathway. Arrows are two-way because the pipeline did not curate directions.

reaction | equation | compartment | EC | gene rule | PMID
sedoheptulose-7-phosphate:D-glyceraldehyde-3-phosphate glycolaldehydetransferase | sedoheptulose 7-phosphate(2-) + 1-deoxy-1-imino-D-erythrose 4-phosphate ⇌ 3-amino-3-deoxy-D-fructose 6-phosphate + D-ribose 5-phosphate | intracellular | 2.2.1.-, 2.2.1.1 | HPSH417_01800 | -